# Cardiolipin Biosynthesis CL(11:0/i-15:0/18:0/18:2(9Z,11Z)) (SMP0187934)

Organism: Homo sapiens
Category: Metabolite Pathway / Metabolic

## Description
Cardiolipin (CL) is an important component of the inner mitochondrial membrane where it constitutes about 20% of the total lipid composition. It is essential for the optimal function of numerous enzymes that are involved in mitochondrial energy metabolism (Wikipedia). Cardiolipin biosynthesis occurs mainly in the mitochondria, but there also exists an alternative synthesis route for CDP-diacylglycerol that takes place in the endoplasmic reticulum. This second route may supplement this pathway. All membrane-localized enzymes are coloured dark green in the image. First, dihydroxyacetone phosphate (or glycerone phosphate) from glycolysis is used by the cytosolic enzyme glycerol-3-phosphate dehydrogenase [NAD(+)] to synthesize sn-glycerol 3-phosphate. Second, the mitochondrial outer membrane enzyme glycerol-3-phosphate acyltransferase esterifies an acyl-group to the sn-1 position of sn-glycerol 3-phosphate to form 1-acyl-sn-glycerol 3-phosphate (lysophosphatidic acid or LPA). Third, the enzyme 1-acyl-sn-glycerol-3-phosphate acyltransferase converts LPA into phosphatidic acid (PA or 1,2-diacyl-sn-glycerol 3-phosphate) by esterifying an acyl-group to the sn-2 position of the glycerol backbone. PA is then transferred to the inner mitochondrial membrane to continue cardiolipin synthesis. Fourth, magnesium-dependent phosphatidate cytidylyltransferase catalyzes the conversion of PA into CDP-diacylglycerol. Fifth, CDP-diacylglycerol--glycerol-3-phosphate 3-phosphatidyltransferase synthesizes phosphatidylglycerophosphate (PGP). Sixth, phosphatidylglycerophosphatase and protein-tyrosine phosphatase dephosphorylates PGP to form phosphatidylglycerol (PG). Last, cardiolipin synthase catalyzes the synthesis of cardiolipin by transferring a phosphatidyl group from a second CDP-diacylglycerol to PG. It requires a divalent metal cation cofactor.

## References
PMID 16678169, PMID 21173190, PMID 22409430, PMID 16460752, PMID 24549054, PMID 7772607, PMID 14702039, PMID 17974005